A KEGG organism pathway
Organism: Lentzea sp. JNUCC 0626 (Prokaryotes > Bacteria > Actinomycetota > Lentzea)
The steps and any description are KEGG's general ones. This genome's genes are matched to them by orthology.
Only part of this genome's gene assignments is listed here.

Reactions:
4-Hydroxy-2-oxopentanoate => Pyruvate + Acetaldehyde. Acetaldehyde + Pyruvate <=> 4-Hydroxy-2-oxopentanoate (R00750, EC 4.1.3.39). Catalysed by 4-hydroxy 2-oxovalerate aldolase: dmpG (JNUCC0626_04675).

The pathway described above: Degradation of aromatic compounds - Lentzea sp. JNUCC 0626
KEGG pathway lent01220
Class: Pathway map

Microorganisms are known to be capable of degrading diverse chemical substances including man-made chemicals in the environment that are mostly aromatic compounds. This diagram illustrates combination patterns of reaction modules for biodegradation of aromatic compounds, consisting of three main types of ring dihydroxylation modules, followed by meta- or ortho-cleavage modules, together with an optional preprocessing module for converting methyl group to carboxyl group on the aromatic ring.
